One subsystem of AGORA2 Lactobacillus crispatus 125 2 CHN, a genome-scale metabolic model of Lactobacillus crispatus 125 2 CHN, version 2.01: 5 reactions and 5 genes.
Reactions are grouped by the subsystem they have in other AGORA2 strains.

- CoA + H+ + Hydroxymethylglutaryl-CoA <-> Acetoacetyl-CoA + Acetyl-CoA + H2O in the cytoplasm. Hydroxymethylglutaryl CoA synthase (EC 2.3.3.10), encoded by 575595.3.peg.1938.
- ATP + (R)-mevalonate -> (R)-5-phosphonatomevalonate(3-) + ADP + H+ in the cytoplasm. Mevalonate Kinase (ATP) Cytosol, encoded by 575595.3.peg.415.
- (R)-5-phosphonatomevalonate(3-) + ATP -> (R)-5-Diphosphomevalonate + ADP in the cytoplasm. Phosphomevalonate Kinase, Cytosol, encoded by 575595.3.peg.417.
- (R)-5-Diphosphomevalonate + ATP -> ADP + CO2 + Isopentenyl diphosphate + phosphate in the cytoplasm. Diphosphomevalonate Decarboxylase, Cytosol, encoded by 575595.3.peg.416.
- Isopentenyl diphosphate <-> Dimethylallyl diphosphate in the cytoplasm. Isopentenyl-Diphosphate D-Isomerase (EC 5.3.3.2), encoded by 575595.3.peg.418.

Genes: 575595.3.peg.416, 575595.3.peg.1938, 575595.3.peg.418, 575595.3.peg.415, 575595.3.peg.417

Subsystem: Squalene and cholesterol synthesis